Bacillus subtilis subsp. subtilis str. 168 SEED model (ModelSEED/ProjectNotebooks): Threonine and Homoserine Biosynthesis
Organism: Bacillus subtilis subsp. subtilis str. 168
4 reactions and 6 genes.

- NAD + L-Homoserine ⇌ NADH + H+ + L-Aspartate4-semialdehyde in the cytosol. L-Homoserine:NAD+ oxidoreductase (EC 1.1.1.3), encoded by peg.3232.
- H2O + O-Phospho-L-homoserine → Phosphate + H+ + L-Threonine in the cytosol. O-Phospho-L-homoserine phospho-lyase (adding water) (EC 4.2.3.1), encoded by peg.3231.
- ATP + L-Aspartate + H+ ⇌ ADP + 4-Phospho-L-aspartate in the cytosol. ATP:L-aspartate 4-phosphotransferase (EC 2.7.2.4), encoded by (peg.1679) or (peg.2850) or (peg.380).
- NADPH + 4-Phospho-L-aspartate → NADP + Phosphate + L-Aspartate4-semialdehyde in the cytosol. L-Aspartate-4-semialdehyde:NADP+ oxidoreductase (phosphorylating) (EC 1.2.1.11), encoded by peg.1678.

Genes: peg.3232, peg.3231, peg.1679, peg.2850, peg.380, peg.1678